Exchange reactions in an organism or community that the file does not name
Subsystem of HepG2_ecModel (SysBioChalmers/EnzymeConstrained_humanModels), a genome-scale metabolic model of an organism or community that the file does not name. It holds 501 reactions.
The model file names no subsystems; reactions are grouped by the subsystem or pathway that their identifiers have in BiGG, VMH, KEGG or MetaCyc, so a group may be only a fragment of its pathway.

Boundary reactions, extracellular, enters the system: benzo[a]pyrene; naphthalene; aflatoxin B1; trichloroethene; bromobenzene; 7,12-dimethylbenz[a]anthracene; 4-(n-nitrosomethylamino)-1-(3-pyridyl)-1-butanone; 1-nitronaphthalene; 1,1-dichloroethylene; 1,2-dibromoethane; chylomicron; VLDL; LDL; chylomicron remnant; VLDL remnant; HDL remnant; LDL remnant; propanoate; butyrate; valeric acid; hexanoic acid; heptylic acid; octanoic acid; nonanoic acid; decanoic acid; undecylic acid; NEFA blood pool in; glucose; linoleate; linolenate; phytanic acid; histidine; isoleucine; leucine; lysine; methionine; phenylalanine; threonine; tryptophan; valine; H2O; O2; alanine; asparagine; glutamine; tyrosine; cysteine; arginine; glycine; proline; serine; aspartate; glutamate; Pi; NH3; sulfate; urate; Fe2+; Na+; HCO3-; H+; zinc; K+; choline; ethanolamine; glycerol; acetate; ornithine; sulfite; 4-aminobutyrate; dopamine; noradrenaline; 5-hydroxy-L-tryptophan; adrenaline; Fe3+; D-aspartate; D-alanine; ethanol; 5-formyl-THF; PNP; lactose; thiamin-P; thiamin-PPP; heme; biotin; biocytin; heparan sulfate proteoglycan; keratan sulfate I; keratan sulfate I, degradation product 1; keratan sulfate II (core 2-linked); keratan sulfate II (core 4-linked); chondroitin sulfate A (GalNAc4S-GlcA) proteoglycan; chondroitin sulfate B - dermatan sulfate (IdoA2S-GalNAc4S) proteoglycan; chondroitin sulfate C (GalNAc6S-GlcA) proteoglycan; chondroitin sulfate D (GlcNAc6S-GlcA2S) proteoglycan; chondroitin sulfate E (GalNAc4,6diS-GlcA) proteoglycan; hyaluronate; de-Fuc form of PA6; PA6; n2m2nmasn; estradiol-17beta 3-glucuronide; acetoacetate; pyruvate; (R)-3-hydroxybutanoate; L-lactate; D-lactate; mannose; fructose; galactose; ADP-ribose; riboflavin; pantothenate; folate; chloride; alpha-tocopherol; alpha-tocotrienol; gamma-tocopherol; gamma-tocotrienol; ITP; dITP; ascorbate; thiamin; hydrogen-cyanide; homoserine; lepidimoide; oxalate; chitin-component; lipoic acid; glucosamine; selenate; citrulline; D-xylose; glycophosphatidylinositol-(GPI)-anchored-protein-precursor; 10-formyl-THF; 10-formyl-THF-glu(5); 10-formyl-THF-glu(6); 10-formyl-THF-glu(7); 2-hydroxybutyrate; L-dopa; cGMP; 5alpha-dihydrotestosterone-glucuronide; pentaglutamyl-folate(DHF); 5-methyl-THF; pentaglutamyl-folate(THF); hexaglutamyl-folate(DHF); hexaglutamyl-folate(THF); heptaglutamyl-folate(DHF); heptaglutamyl-folate(THF); acetone; acetylcholine.

Boundary reactions, extracellular, enters the system: adenosine; ADP; etiocholan-3alpha-ol-17-one 3-glucuronide; AKG; beta-alanine; AMP; androsterone-glucuronide; aquacob(III)alamin; L-arabinose; bilirubin-bisglucuronoside; bilirubin-monoglucuronoside; bilirubin; cAMP; cys-gly; cholate; glycocholate; taurocholate; glycochenodeoxycholate; taurochenodeoxycholate; cholesterol; citrate; CMP; creatine; L-carnitine; cortisol; cytidine; deoxycytidine; deoxyadenosine; deoxyguanosine; dehydroascorbic acid; dehydroepiandrosterone sulfate; dihydrofolate; deoxyinosine; deoxyuridine; ebastine; 16-glucuronide-estriol; estrone-glucuronide; estrone 3-sulfate; formate; 6-deoxy-L-galactose; globoside; (5-L-glutamyl)-L-amino acid; GDP; betaine; GMP; GQ1b; guanosine; GSSG; GSH; GTP; H2O2; IDP; IMP; inositol; inosine; cystine; leukotriene A4; leukotriene C4; LTD4; leukotriene E4; maltose; methanol; O2-; hydroxide; D-proline; prostaglandin E1; prostaglandin E2; prostaglandin F2alpha; pyridoxamine; retinoate; D-serine; sphingosine-1-phosphate; serotonin; succinate; sucrose; D-tagatose; taurine; THF; thymidine; thyroxine; trehalose; triiodothyronine; testosterone glucuronide; UDP; UMP; urea; uridine; UTP; vitamin D2; galactosylglycerol; maltodecaose; XTP; estriol; etiocholanolone; ADP-glucose; ADP-mannose; D-ribulose; creatinine; 4-nitrophenyl-phosphate; 5-L-gamma-glutamyl; D-glucitol; spermine dialdehyde; xanthurenate; G00040; spermine; albumin.

Boundary reactions, extracellular, leaves the system: VLDL; LDL; chylomicron remnant; VLDL remnant; HDL remnant; LDL remnant; CO2; benzo[a]pyrene; naphthalene; aflatoxin B1; trichloroethene; bromobenzene; 7,12-dimethylbenz[a]anthracene; 4-(n-nitrosomethylamino)-1-(3-pyridyl)-1-butanone; 1-nitronaphthalene; 1,1-dichloroethylene; 1,2-dibromoethane; propanoate; butyrate; valeric acid; hexanoic acid; heptylic acid; octanoic acid; nonanoic acid; decanoic acid; undecylic acid; NEFA blood pool in; glucose; H2O; alanine; asparagine; glutamine; tyrosine; cysteine; arginine; glycine; proline; serine; aspartate; glutamate; Pi; NH3; sulfate; urate; Fe2+; Na+; HCO3-; H+; zinc; K+; choline; ethanolamine; glycerol; acetate; ornithine; sulfite; 4-aminobutyrate; dopamine; noradrenaline; 5-hydroxy-L-tryptophan; adrenaline; Fe3+; D-aspartate; D-alanine; ethanol; 5-formyl-THF; PNP; lactose; thiamin-P; thiamin-PPP; heme; biotin; biocytin; heparan sulfate proteoglycan; keratan sulfate I; keratan sulfate I, degradation product 1; keratan sulfate II (core 2-linked); keratan sulfate II (core 4-linked); chondroitin sulfate A (GalNAc4S-GlcA) proteoglycan; chondroitin sulfate B - dermatan sulfate (IdoA2S-GalNAc4S) proteoglycan; chondroitin sulfate C (GalNAc6S-GlcA) proteoglycan; chondroitin sulfate D (GlcNAc6S-GlcA2S) proteoglycan; chondroitin sulfate E (GalNAc4,6diS-GlcA) proteoglycan; hyaluronate; de-Fuc form of PA6; PA6; n2m2nmasn; estradiol-17beta 3-glucuronide; acetoacetate; pyruvate; (R)-3-hydroxybutanoate; L-lactate; D-lactate; mannose; fructose; galactose; ADP-ribose; riboflavin; pantothenate; folate; chloride; alpha-tocopherol; alpha-tocotrienol; gamma-tocopherol; gamma-tocotrienol; ITP; dITP; ascorbate; thiamin; hydrogen-cyanide; homoserine; lepidimoide; oxalate; chitin-component; lipoic acid; glucosamine; selenate; citrulline; D-xylose; glycophosphatidylinositol-(GPI)-anchored-protein-precursor; 10-formyl-THF; 10-formyl-THF-glu(5); 10-formyl-THF-glu(6); 10-formyl-THF-glu(7); 2-hydroxybutyrate; L-dopa; cGMP; 5alpha-dihydrotestosterone-glucuronide; pentaglutamyl-folate(DHF); 5-methyl-THF; pentaglutamyl-folate(THF); hexaglutamyl-folate(DHF); hexaglutamyl-folate(THF); heptaglutamyl-folate(DHF); heptaglutamyl-folate(THF); acetone; acetylcholine; adenosine; ADP; etiocholan-3alpha-ol-17-one 3-glucuronide; AKG; beta-alanine; AMP; androsterone-glucuronide; aquacob(III)alamin; L-arabinose; bilirubin-bisglucuronoside; bilirubin-monoglucuronoside; bilirubin; cAMP.

Boundary reactions, extracellular, leaves the system: cys-gly; cholate; glycocholate; taurocholate; glycochenodeoxycholate; taurochenodeoxycholate; cholesterol; citrate; CMP; creatine; L-carnitine; cortisol; cytidine; deoxycytidine; deoxyadenosine; deoxyguanosine; dehydroascorbic acid; dehydroepiandrosterone sulfate; dihydrofolate; deoxyinosine; deoxyuridine; ebastine; 16-glucuronide-estriol; estrone-glucuronide; estrone 3-sulfate; formate; 6-deoxy-L-galactose; globoside; (5-L-glutamyl)-L-amino acid; GDP; betaine; GMP; GQ1b; guanosine; GSSG; GSH; GTP; H2O2; IDP; IMP; inositol; inosine; cystine; leukotriene A4; leukotriene C4; LTD4; leukotriene E4; maltose; methanol; O2-; hydroxide; D-proline; prostaglandin E1; prostaglandin E2; prostaglandin F2alpha; pyridoxamine; retinoate; D-serine; sphingosine-1-phosphate; serotonin; succinate; sucrose; D-tagatose; taurine; THF; thymidine; thyroxine; trehalose; triiodothyronine; testosterone glucuronide; UDP; UMP; urea; uridine; UTP; vitamin D2; galactosylglycerol; maltodecaose; XTP; estriol; etiocholanolone; ADP-glucose; ADP-mannose; D-ribulose; creatinine; 4-nitrophenyl-phosphate; 5-L-gamma-glutamyl; D-glucitol; spermine dialdehyde; xanthurenate; G00040; spermine; albumin.

Boundary reactions, lysosome, enters the system: cholesterol-ester pool.

Boundary reactions, lysosome, leaves the system: cholesterol-ester pool.